Protein export - Paenibacillus polymyxa E681
KEGG pathway ppy03060
Organism: Paenibacillus polymyxa E681 (Prokaryotes > Bacteria > Bacilli > Paenibacillus)
Projected from a reference pathway through KEGG orthologs, so not all of it need apply to this organism.
Class: Genetic Information Processing > Folding, sorting and degradation

Genes
secY (PPE_04258): preprotein translocase subunit SecY [K03076]
PPE_04294: preprotein translocase subunit SecE [K03073]
PPE_00201: preprotein translocase subunit SecG [K03075]
PPE_03621: preprotein translocase subunit SecD [K03072]
PPE_03620: preprotein translocase subunit SecF [K03074]
PPE_03626: preprotein translocase subunit YajC [K03210]
PPE_02191: OxaA precursor [K03217]
PPE_04950: membrane protein [K03217]
secA (PPE_04388): preprotein translocase subunit SecA [K03070; EC 7.4.2.8]
PPE_01857: signal recognition particle protein Srp54 [K03106; EC 3.6.5.4]
PPE_01854: cell division protein FtsY [K03110]
PPE_01185: translocase [K03116]
PPE_01186: preprotein translocase subunit TatC [K03118]
PPE_00702: signal peptidase I [K03100; EC 3.4.21.89]
PPE_01863: signal peptidase I [K03100; EC 3.4.21.89]
PPE_04718: signal peptidase I [K03100; EC 3.4.21.89]
PPE_03108: peptidase A8 [K03101; EC 3.4.23.36]
